Pathway: Fatty acid metabolism - Leisingera aquaemixtae
KEGG pathway laqu01212
Organism: Leisingera aquaemixtae (Prokaryotes > Bacteria > Alphaproteobacteria > Leisingera)
Projected from a reference pathway through KEGG orthologs, so not all of it need apply to this organism.
Class: Pathway map

## Fatty acid biosynthesis, elongation (module M00083, complete in this genome)
(1) Acetyl-[acyl-carrier protein] + Malonyl-[acyl-carrier protein] => Acetoacetyl-[acp]. Acetyl-[acyl-carrier protein] + Malonyl-[acyl-carrier protein] <=> Acetoacetyl-[acp] + CO2 + Acyl-carrier protein (R04355, EC 2.3.1.179, 2.3.1.41). Catalysed by 3-oxoacyl-[acyl-carrier-protein] synthase I: fabB (R2C4_14670); 3-oxoacyl-[acyl-carrier-protein] synthase II: fabF (R2C4_09500).
(2) Acetoacetyl-[acp] => (3R)-3-Hydroxybutanoyl-[acyl-carrier protein]. (3R)-3-Hydroxybutanoyl-[acyl-carrier protein] + NADP+ <=> Acetoacetyl-[acp] + NADPH + H+ (R04533, EC 1.1.1.100). Catalysed by 3-oxoacyl-[acyl-carrier protein] reductase: R2C4_06105, R2C4_06365, fabG (R2C4_09525), R2C4_19250.
(3) (3R)-3-Hydroxybutanoyl-[acyl-carrier protein] => But-2-enoyl-[acyl-carrier protein]. (3R)-3-Hydroxybutanoyl-[acyl-carrier protein] <=> But-2-enoyl-[acyl-carrier protein] + H2O (R04428, EC 4.2.1.59). Catalysed by 3-hydroxyacyl-[acyl-carrier protein] dehydratase / trans-2-decenoyl-[acyl-carrier protein] isomerase: fabA (R2C4_14665); 3-hydroxyacyl-[acyl-carrier-protein] dehydratase: fabZ (R2C4_07830).
(4) But-2-enoyl-[acyl-carrier protein] => Butyryl-[acp]. Butyryl-[acp] + NAD+ <=> But-2-enoyl-[acyl-carrier protein] + NADH + H+ (R04429, EC 1.3.1.9). Catalysed by enoyl-[acyl-carrier protein] reductase I: fabI (R2C4_08970), R2C4_14675. Alternatively: Butyryl-[acp] + NADP+ <=> But-2-enoyl-[acyl-carrier protein] + NADPH + H+ (R04430, EC 1.3.1.10). Catalysed by enoyl-[acyl-carrier protein] reductase I: fabI, R2C4_14675.
(5) Butyryl-[acp] + Malonyl-[acyl-carrier protein] => 3-Oxohexanoyl-[acp]. Butyryl-[acp] + Malonyl-[acyl-carrier protein] <=> 3-Oxohexanoyl-[acp] + CO2 + Acyl-carrier protein (R04952, EC 2.3.1.179, 2.3.1.41). Catalysed by 3-oxoacyl-[acyl-carrier-protein] synthase I: fabB; 3-oxoacyl-[acyl-carrier-protein] synthase II: fabF.
(6) 3-Oxohexanoyl-[acp] => (3R)-3-Hydroxyhexanoyl-[acyl-carrier protein]. (3R)-3-Hydroxyhexanoyl-[acyl-carrier protein] + NADP+ <=> 3-Oxohexanoyl-[acp] + NADPH + H+ (R04953, EC 1.1.1.100). Catalysed by 3-oxoacyl-[acyl-carrier protein] reductase: R2C4_06105, R2C4_06365, fabG, R2C4_19250.
(7) (3R)-3-Hydroxyhexanoyl-[acyl-carrier protein] => trans-Hex-2-enoyl-[acp]. (3R)-3-Hydroxyhexanoyl-[acyl-carrier protein] <=> trans-Hex-2-enoyl-[acp] + H2O (R04954, EC 4.2.1.59). Catalysed by 3-hydroxyacyl-[acyl-carrier protein] dehydratase / trans-2-decenoyl-[acyl-carrier protein] isomerase: fabA; 3-hydroxyacyl-[acyl-carrier-protein] dehydratase: fabZ.
(8) trans-Hex-2-enoyl-[acp] => Hexanoyl-[acp]. Hexanoyl-[acp] + NAD+ <=> trans-Hex-2-enoyl-[acp] + NADH + H+ (R04955, EC 1.3.1.9). Catalysed by enoyl-[acyl-carrier protein] reductase I: fabI, R2C4_14675. Alternatively: Hexanoyl-[acp] + NADP+ <=> trans-Hex-2-enoyl-[acp] + NADPH + H+ (R04956, EC 1.3.1.10). Catalysed by enoyl-[acyl-carrier protein] reductase I: fabI, R2C4_14675.
(9) Hexanoyl-[acp] + Malonyl-[acyl-carrier protein] => 3-Oxooctanoyl-[acp]. Hexanoyl-[acp] + Malonyl-[acyl-carrier protein] <=> 3-Oxooctanoyl-[acp] + CO2 + Acyl-carrier protein (R04957, EC 2.3.1.179, 2.3.1.41). Catalysed by 3-oxoacyl-[acyl-carrier-protein] synthase I: fabB; 3-oxoacyl-[acyl-carrier-protein] synthase II: fabF.
(10) 3-Oxooctanoyl-[acp] => (3R)-3-Hydroxyoctanoyl-[acyl-carrier protein]. (3R)-3-Hydroxyoctanoyl-[acyl-carrier protein] + NADP+ <=> 3-Oxooctanoyl-[acp] + NADPH + H+ (R04536, EC 1.1.1.100). Catalysed by 3-oxoacyl-[acyl-carrier protein] reductase: R2C4_06105, R2C4_06365, fabG, R2C4_19250.
(11) (3R)-3-Hydroxyoctanoyl-[acyl-carrier protein] => trans-Oct-2-enoyl-[acp]. (3R)-3-Hydroxyoctanoyl-[acyl-carrier protein] <=> trans-Oct-2-enoyl-[acp] + H2O (R04537, EC 4.2.1.59). Catalysed by 3-hydroxyacyl-[acyl-carrier protein] dehydratase / trans-2-decenoyl-[acyl-carrier protein] isomerase: fabA; 3-hydroxyacyl-[acyl-carrier-protein] dehydratase: fabZ.
(12) trans-Oct-2-enoyl-[acp] => Octanoyl-[acp]. Octanoyl-[acp] + NAD+ <=> trans-Oct-2-enoyl-[acp] + NADH + H+ (R04958, EC 1.3.1.9). Catalysed by enoyl-[acyl-carrier protein] reductase I: fabI, R2C4_14675. Alternatively: Octanoyl-[acp] + NADP+ <=> trans-Oct-2-enoyl-[acp] + NADPH + H+ (R04959, EC 1.3.1.10). Catalysed by enoyl-[acyl-carrier protein] reductase I: fabI, R2C4_14675.
(13) Octanoyl-[acp] + Malonyl-[acyl-carrier protein] => 3-Oxodecanoyl-[acp]. Octanoyl-[acp] + Malonyl-[acyl-carrier protein] <=> 3-Oxodecanoyl-[acp] + CO2 + Acyl-carrier protein (R04960, EC 2.3.1.179, 2.3.1.41). Catalysed by 3-oxoacyl-[acyl-carrier-protein] synthase I: fabB; 3-oxoacyl-[acyl-carrier-protein] synthase II: fabF.
(14) 3-Oxodecanoyl-[acp] => (3R)-3-Hydroxydecanoyl-[acyl-carrier protein]. (3R)-3-Hydroxydecanoyl-[acyl-carrier protein] + NADP+ <=> 3-Oxodecanoyl-[acp] + NADPH (R04534, EC 1.1.1.100). Catalysed by 3-oxoacyl-[acyl-carrier protein] reductase: R2C4_06105, R2C4_06365, fabG, R2C4_19250.
(15) (3R)-3-Hydroxydecanoyl-[acyl-carrier protein] => trans-Dec-2-enoyl-[acp]. (3R)-3-Hydroxydecanoyl-[acyl-carrier protein] <=> trans-Dec-2-enoyl-[acp] + H2O (R04535, EC 4.2.1.59). Catalysed by 3-hydroxyacyl-[acyl-carrier protein] dehydratase / trans-2-decenoyl-[acyl-carrier protein] isomerase: fabA; 3-hydroxyacyl-[acyl-carrier-protein] dehydratase: fabZ.
(16) trans-Dec-2-enoyl-[acp] => Decanoyl-[acp]. Decanoyl-[acp] + NAD+ <=> trans-Dec-2-enoyl-[acp] + NADH + H+ (R04961, EC 1.3.1.9). Catalysed by enoyl-[acyl-carrier protein] reductase I: fabI, R2C4_14675. Alternatively: Decanoyl-[acp] + NADP+ <=> trans-Dec-2-enoyl-[acp] + NADPH + H+ (R04962, EC 1.3.1.10). Catalysed by enoyl-[acyl-carrier protein] reductase I: fabI, R2C4_14675.
(17) Decanoyl-[acp] + Malonyl-[acyl-carrier protein] => 3-Oxododecanoyl-[acp]. Decanoyl-[acp] + Malonyl-[acyl-carrier protein] <=> 3-Oxododecanoyl-[acp] + CO2 + Acyl-carrier protein (R04963, EC 2.3.1.179, 2.3.1.41). Catalysed by 3-oxoacyl-[acyl-carrier-protein] synthase I: fabB; 3-oxoacyl-[acyl-carrier-protein] synthase II: fabF.
(18) 3-Oxododecanoyl-[acp] => (3R)-3-Hydroxydodecanoyl-[acyl-carrier protein]. (3R)-3-Hydroxydodecanoyl-[acyl-carrier protein] + NADP+ <=> 3-Oxododecanoyl-[acp] + NADPH + H+ (R04964, EC 1.1.1.100). Catalysed by 3-oxoacyl-[acyl-carrier protein] reductase: R2C4_06105, R2C4_06365, fabG, R2C4_19250.
(19) (3R)-3-Hydroxydodecanoyl-[acyl-carrier protein] => trans-Dodec-2-enoyl-[acp]. (3R)-3-Hydroxydodecanoyl-[acyl-carrier protein] <=> trans-Dodec-2-enoyl-[acp] + H2O (R04965, EC 4.2.1.59). Catalysed by 3-hydroxyacyl-[acyl-carrier protein] dehydratase / trans-2-decenoyl-[acyl-carrier protein] isomerase: fabA; 3-hydroxyacyl-[acyl-carrier-protein] dehydratase: fabZ.
(20) trans-Dodec-2-enoyl-[acp] => Dodecanoyl-[acyl-carrier protein]. Dodecanoyl-[acyl-carrier protein] + NAD+ <=> trans-Dodec-2-enoyl-[acp] + NADH + H+ (R04724, EC 1.3.1.9). Catalysed by enoyl-[acyl-carrier protein] reductase I: fabI, R2C4_14675. Alternatively: Dodecanoyl-[acyl-carrier protein] + NADP+ <=> trans-Dodec-2-enoyl-[acp] + NADPH + H+ (R04725, EC 1.3.1.10). Catalysed by enoyl-[acyl-carrier protein] reductase I: fabI, R2C4_14675.
(21) Dodecanoyl-[acyl-carrier protein] + Malonyl-[acyl-carrier protein] => 3-Oxotetradecanoyl-[acp]. Dodecanoyl-[acyl-carrier protein] + Malonyl-[acyl-carrier protein] <=> 3-Oxotetradecanoyl-[acp] + CO2 + Acyl-carrier protein (R04726, EC 2.3.1.179, 2.3.1.41). Catalysed by 3-oxoacyl-[acyl-carrier-protein] synthase I: fabB; 3-oxoacyl-[acyl-carrier-protein] synthase II: fabF.
(22) 3-Oxotetradecanoyl-[acp] => (3R)-3-Hydroxytetradecanoyl-[acyl-carrier protein]. (3R)-3-Hydroxytetradecanoyl-[acyl-carrier protein] + NADP+ <=> 3-Oxotetradecanoyl-[acp] + NADPH + H+ (R04566, EC 1.1.1.100). Catalysed by 3-oxoacyl-[acyl-carrier protein] reductase: R2C4_06105, R2C4_06365, fabG, R2C4_19250.
(23) (3R)-3-Hydroxytetradecanoyl-[acyl-carrier protein] => trans-Tetradec-2-enoyl-[acp]. (3R)-3-Hydroxytetradecanoyl-[acyl-carrier protein] <=> trans-Tetradec-2-enoyl-[acp] + H2O (R04568, EC 4.2.1.59). Catalysed by 3-hydroxyacyl-[acyl-carrier protein] dehydratase / trans-2-decenoyl-[acyl-carrier protein] isomerase: fabA; 3-hydroxyacyl-[acyl-carrier-protein] dehydratase: fabZ.
(24) trans-Tetradec-2-enoyl-[acp] => Tetradecanoyl-[acp]. Tetradecanoyl-[acp] + NAD+ <=> trans-Tetradec-2-enoyl-[acp] + NADH + H+ (R04966, EC 1.3.1.9). Catalysed by enoyl-[acyl-carrier protein] reductase I: fabI, R2C4_14675. Alternatively: Tetradecanoyl-[acp] + NADP+ <=> trans-Tetradec-2-enoyl-[acp] + NADPH + H+ (R04967, EC 1.3.1.10). Catalysed by enoyl-[acyl-carrier protein] reductase I: fabI, R2C4_14675.
(25) Tetradecanoyl-[acp] + Malonyl-[acyl-carrier protein] => 3-Oxohexadecanoyl-[acp]. Tetradecanoyl-[acp] + Malonyl-[acyl-carrier protein] <=> 3-Oxohexadecanoyl-[acp] + CO2 + Acyl-carrier protein (R04968, EC 2.3.1.179, 2.3.1.41). Catalysed by 3-oxoacyl-[acyl-carrier-protein] synthase I: fabB; 3-oxoacyl-[acyl-carrier-protein] synthase II: fabF.
(26) 3-Oxohexadecanoyl-[acp] => (3R)-3-Hydroxypalmitoyl-[acyl-carrier protein]. (3R)-3-Hydroxypalmitoyl-[acyl-carrier protein] + NADP+ <=> 3-Oxohexadecanoyl-[acp] + NADPH + H+ (R04543, EC 1.1.1.100). Catalysed by 3-oxoacyl-[acyl-carrier protein] reductase: R2C4_06105, R2C4_06365, fabG, R2C4_19250.
(27) (3R)-3-Hydroxypalmitoyl-[acyl-carrier protein] => trans-Hexadec-2-enoyl-[acp]. (3R)-3-Hydroxypalmitoyl-[acyl-carrier protein] <=> trans-Hexadec-2-enoyl-[acp] + H2O (R04544, EC 4.2.1.59). Catalysed by 3-hydroxyacyl-[acyl-carrier protein] dehydratase / trans-2-decenoyl-[acyl-carrier protein] isomerase: fabA; 3-hydroxyacyl-[acyl-carrier-protein] dehydratase: fabZ.
(28) trans-Hexadec-2-enoyl-[acp] => Hexadecanoyl-[acp]. Hexadecanoyl-[acp] + NAD+ <=> trans-Hexadec-2-enoyl-[acp] + NADH + H+ (R04969, EC 1.3.1.9). Catalysed by enoyl-[acyl-carrier protein] reductase I: fabI, R2C4_14675. Alternatively: Hexadecanoyl-[acp] + NADP+ <=> trans-Hexadec-2-enoyl-[acp] + NADPH + H+ (R04970, EC 1.3.1.10). Catalysed by enoyl-[acyl-carrier protein] reductase I: fabI, R2C4_14675.

## beta-Oxidation (module M00087, complete in this genome)
(1) Palmitoyl-CoA => trans-Hexadec-2-enoyl-CoA. Palmitoyl-CoA + FAD <=> trans-Hexadec-2-enoyl-CoA + FADH2 (R01279, EC 1.3.8.7, 1.3.8.8). Catalysed by acyl-CoA dehydrogenase: R2C4_11685, R2C4_18430; long-chain-acyl-CoA dehydrogenase: R2C4_10520.
(2) trans-Hexadec-2-enoyl-CoA <=> (S)-3-Hydroxyhexadecanoyl-CoA. (S)-3-Hydroxyhexadecanoyl-CoA <=> trans-Hexadec-2-enoyl-CoA + H2O (R04738, EC 4.2.1.17). Catalysed by 3-hydroxyacyl-CoA dehydrogenase / enoyl-CoA hydratase / 3-hydroxybutyryl-CoA epimerase: R2C4_10540.
(3) (S)-3-Hydroxyhexadecanoyl-CoA <=> 3-Oxopalmitoyl-CoA. (S)-3-Hydroxyhexadecanoyl-CoA + NAD+ <=> 3-Oxopalmitoyl-CoA + NADH + H+ (R04737, EC 1.1.1.35). Catalysed by 3-hydroxyacyl-CoA dehydrogenase / enoyl-CoA hydratase / 3-hydroxybutyryl-CoA epimerase: R2C4_10540; 3-hydroxyacyl-CoA dehydrogenase: R2C4_13325, R2C4_20230.
(4) 3-Oxopalmitoyl-CoA <=> Tetradecanoyl-CoA + Acetyl-CoA. Tetradecanoyl-CoA + Acetyl-CoA <=> CoA + 3-Oxopalmitoyl-CoA (R03991, EC 2.3.1.16). Catalysed by acetyl-CoA acyltransferase: R2C4_20235.
(5) Tetradecanoyl-CoA => trans-Tetradec-2-enoyl-CoA. Tetradecanoyl-CoA + FAD <=> trans-Tetradec-2-enoyl-CoA + FADH2 (R03990, EC 1.3.8.7, 1.3.8.8). Catalysed by acyl-CoA dehydrogenase: R2C4_11685, R2C4_18430; long-chain-acyl-CoA dehydrogenase: R2C4_10520.
(6) trans-Tetradec-2-enoyl-CoA <=> (S)-3-Hydroxytetradecanoyl-CoA. (S)-3-Hydroxytetradecanoyl-CoA <=> trans-Tetradec-2-enoyl-CoA + H2O (R04740, EC 4.2.1.17). Catalysed by 3-hydroxyacyl-CoA dehydrogenase / enoyl-CoA hydratase / 3-hydroxybutyryl-CoA epimerase: R2C4_10540.
(7) (S)-3-Hydroxytetradecanoyl-CoA <=> 3-Oxotetradecanoyl-CoA. (S)-3-Hydroxytetradecanoyl-CoA + NAD+ <=> 3-Oxotetradecanoyl-CoA + NADH (R04739, EC 1.1.1.35). Catalysed by 3-hydroxyacyl-CoA dehydrogenase / enoyl-CoA hydratase / 3-hydroxybutyryl-CoA epimerase: R2C4_10540; 3-hydroxyacyl-CoA dehydrogenase: R2C4_13325, R2C4_20230.
(8) 3-Oxotetradecanoyl-CoA <=> Lauroyl-CoA + Acetyl-CoA. Lauroyl-CoA + Acetyl-CoA <=> CoA + 3-Oxotetradecanoyl-CoA (R03858, EC 2.3.1.16). Catalysed by acetyl-CoA acyltransferase: R2C4_20235.
(9) Lauroyl-CoA => 2-trans-Dodecenoyl-CoA. Lauroyl-CoA + FAD <=> 2-trans-Dodecenoyl-CoA + FADH2 (R03857, EC 1.3.8.7, 1.3.8.8). Catalysed by acyl-CoA dehydrogenase: R2C4_11685, R2C4_18430; long-chain-acyl-CoA dehydrogenase: R2C4_10520.
(10) 2-trans-Dodecenoyl-CoA <=> (S)-3-Hydroxydodecanoyl-CoA. (S)-3-Hydroxydodecanoyl-CoA <=> 2-trans-Dodecenoyl-CoA + H2O (R04170, EC 4.2.1.17). Catalysed by 3-hydroxyacyl-CoA dehydrogenase / enoyl-CoA hydratase / 3-hydroxybutyryl-CoA epimerase: R2C4_10540.
(11) (S)-3-Hydroxydodecanoyl-CoA <=> 3-Oxododecanoyl-CoA. (S)-3-Hydroxydodecanoyl-CoA + NAD+ <=> 3-Oxododecanoyl-CoA + NADH + H+ (R04741, EC 1.1.1.35). Catalysed by 3-hydroxyacyl-CoA dehydrogenase / enoyl-CoA hydratase / 3-hydroxybutyryl-CoA epimerase: R2C4_10540; 3-hydroxyacyl-CoA dehydrogenase: R2C4_13325, R2C4_20230.
(12) 3-Oxododecanoyl-CoA <=> Decanoyl-CoA + Acetyl-CoA. Decanoyl-CoA + Acetyl-CoA <=> CoA + 3-Oxododecanoyl-CoA (R04742, EC 2.3.1.16). Catalysed by acetyl-CoA acyltransferase: R2C4_20235.
(13) Decanoyl-CoA => trans-Dec-2-enoyl-CoA. Decanoyl-CoA + FAD <=> trans-Dec-2-enoyl-CoA + FADH2 (R04754, EC 1.3.8.7, 1.3.8.8). Catalysed by acyl-CoA dehydrogenase: R2C4_11685, R2C4_18430; long-chain-acyl-CoA dehydrogenase: R2C4_10520.
(14) trans-Dec-2-enoyl-CoA <=> (S)-Hydroxydecanoyl-CoA. (S)-Hydroxydecanoyl-CoA <=> trans-Dec-2-enoyl-CoA + H2O (R04744, EC 4.2.1.17). Catalysed by 3-hydroxyacyl-CoA dehydrogenase / enoyl-CoA hydratase / 3-hydroxybutyryl-CoA epimerase: R2C4_10540.
(15) (S)-Hydroxydecanoyl-CoA <=> 3-Oxodecanoyl-CoA. (S)-Hydroxydecanoyl-CoA + NAD+ <=> 3-Oxodecanoyl-CoA + NADH + H+ (R04743, EC 1.1.1.35). Catalysed by 3-hydroxyacyl-CoA dehydrogenase: R2C4_13325, R2C4_20230.
(16) 3-Oxodecanoyl-CoA <=> Octanoyl-CoA + Acetyl-CoA. Octanoyl-CoA + Acetyl-CoA <=> CoA + 3-Oxodecanoyl-CoA (R03778, EC 2.3.1.16). Catalysed by acetyl-CoA acyltransferase: R2C4_20235.
(17) Octanoyl-CoA => trans-Oct-2-enoyl-CoA. Octanoyl-CoA + FAD <=> trans-Oct-2-enoyl-CoA + FADH2 (R03777, EC 1.3.8.7, 1.3.8.8). Catalysed by acyl-CoA dehydrogenase: R2C4_11685, R2C4_18430; long-chain-acyl-CoA dehydrogenase: R2C4_10520.
(18) trans-Oct-2-enoyl-CoA <=> (S)-3-Hydroxyoctanoyl-CoA. (S)-3-Hydroxyoctanoyl-CoA <=> trans-Oct-2-enoyl-CoA + H2O (R04746, EC 4.2.1.17). Catalysed by 3-hydroxyacyl-CoA dehydrogenase / enoyl-CoA hydratase / 3-hydroxybutyryl-CoA epimerase: R2C4_10540.
(19) (S)-3-Hydroxyoctanoyl-CoA <=> 3-Oxooctanoyl-CoA. (S)-3-Hydroxyoctanoyl-CoA + NAD+ <=> 3-Oxooctanoyl-CoA + NADH + H+ (R04745, EC 1.1.1.35). Catalysed by 3-hydroxyacyl-CoA dehydrogenase / enoyl-CoA hydratase / 3-hydroxybutyryl-CoA epimerase: R2C4_10540; 3-hydroxyacyl-CoA dehydrogenase: R2C4_13325, R2C4_20230.
(20) 3-Oxooctanoyl-CoA <=> Hexanoyl-CoA + Acetyl-CoA. Hexanoyl-CoA + Acetyl-CoA <=> CoA + 3-Oxooctanoyl-CoA (R04747, EC 2.3.1.16). Catalysed by acetyl-CoA acyltransferase: R2C4_20235.
(21) Hexanoyl-CoA => trans-Hex-2-enoyl-CoA. Hexanoyl-CoA + FAD <=> trans-Hex-2-enoyl-CoA + FADH2 (R04751, EC 1.3.8.7, 1.3.8.8). Catalysed by acyl-CoA dehydrogenase: R2C4_11685, R2C4_18430; long-chain-acyl-CoA dehydrogenase: R2C4_10520.
(22) trans-Hex-2-enoyl-CoA <=> (S)-Hydroxyhexanoyl-CoA. (S)-Hydroxyhexanoyl-CoA <=> trans-Hex-2-enoyl-CoA + H2O (R04749, EC 4.2.1.17). Catalysed by 3-hydroxyacyl-CoA dehydrogenase / enoyl-CoA hydratase / 3-hydroxybutyryl-CoA epimerase: R2C4_10540.
(23) (S)-Hydroxyhexanoyl-CoA <=> 3-Oxohexanoyl-CoA. (S)-Hydroxyhexanoyl-CoA + NAD+ <=> 3-Oxohexanoyl-CoA + NADH + H+ (R04748, EC 1.1.1.35). Catalysed by 3-hydroxyacyl-CoA dehydrogenase / enoyl-CoA hydratase / 3-hydroxybutyryl-CoA epimerase: R2C4_10540; 3-hydroxyacyl-CoA dehydrogenase: R2C4_13325, R2C4_20230.
(24) 3-Oxohexanoyl-CoA <=> Butanoyl-CoA + Acetyl-CoA. Acetyl-CoA + Butanoyl-CoA <=> CoA + 3-Oxohexanoyl-CoA (R01177, EC 2.3.1.16, 2.3.1.9). Catalysed by acetyl-CoA C-acetyltransferase: R2C4_10530, R2C4_13785, R2C4_17295, R2C4_19060, R2C4_20235.
(25) Butanoyl-CoA <=> Crotonoyl-CoA. Butanoyl-CoA + FAD <=> FADH2 + Crotonoyl-CoA (R01175, EC 1.3.8.7). Catalysed by acyl-CoA dehydrogenase: R2C4_11685, R2C4_18430.
(26) Crotonoyl-CoA <=> (S)-3-Hydroxybutanoyl-CoA. (S)-3-Hydroxybutanoyl-CoA <=> Crotonoyl-CoA + H2O (R03026, EC 4.2.1.17). Catalysed by 3-hydroxyacyl-CoA dehydrogenase / enoyl-CoA hydratase / 3-hydroxybutyryl-CoA epimerase: R2C4_10540.
(27) (S)-3-Hydroxybutanoyl-CoA <=> Acetoacetyl-CoA. (S)-3-Hydroxybutanoyl-CoA + NAD+ <=> Acetoacetyl-CoA + NADH + H+ (R01975, EC 1.1.1.35). Catalysed by 3-hydroxyacyl-CoA dehydrogenase / enoyl-CoA hydratase / 3-hydroxybutyryl-CoA epimerase: R2C4_10540; 3-hydroxyacyl-CoA dehydrogenase: R2C4_13325, R2C4_20230.
(28) Acetoacetyl-CoA <=> Acetyl-CoA. 2 Acetyl-CoA <=> CoA + Acetoacetyl-CoA (R00238, EC 2.3.1.16, 2.3.1.9). Catalysed by acetyl-CoA C-acetyltransferase: R2C4_10530, R2C4_13785, R2C4_17295, R2C4_19060, R2C4_20235.

## Fatty acid biosynthesis, initiation (module M00082, complete in this genome)
(1) Acetyl-CoA => Malonyl-CoA. ATP + Acetyl-CoA + HCO3- <=> ADP + Orthophosphate + Malonyl-CoA (R00742, EC 6.4.1.2). Catalysed by acetyl-CoA carboxylase, biotin carboxylase subunit: accC (R2C4_10250); acetyl-CoA carboxylase carboxyl transferase subunit alpha: R2C4_14590; acetyl-CoA carboxylase carboxyl transferase subunit beta: R2C4_19445; acetyl-CoA carboxylase biotin carboxyl carrier protein: accB (R2C4_10245).
(2) Malonyl-CoA => Malonyl-[acyl-carrier protein]. Malonyl-CoA + Acyl-carrier protein <=> CoA + Malonyl-[acyl-carrier protein] (R01626, EC 2.3.1.39). Catalysed by [acyl-carrier-protein] S-malonyltransferase: fabD (R2C4_09530), R2C4_18825.
(3) From the substrate of step 1: Acetyl-CoA => Acetyl-[acyl-carrier protein]. Reaction R01624. No gene is listed for this step.
(4) Acetyl-[acyl-carrier protein] + Malonyl-[acyl-carrier protein] => Acetoacetyl-[acp]. Reaction R04355 (fabB, fabF), as in step 1 of module M00083.
* Alternative to steps 3-4: Acetyl-CoA + Malonyl-[acyl-carrier protein] => Acetoacetyl-[acp]. Acetyl-CoA + Malonyl-[acyl-carrier protein] <=> Acetoacetyl-[acp] + CoA + CO2 (R10707, EC 2.3.1.180). Catalysed by 3-oxoacyl-[acyl-carrier-protein] synthase III: R2C4_07145.

## Further reactions
* Hexadecanoic acid => Palmitoyl-CoA. ATP + Hexadecanoic acid + CoA <=> AMP + Palmitoyl-CoA + Diphosphate (R01280, EC 6.2.1.3). Catalysed by long-chain-fatty-acid---CoA ligase: R2C4_10235, R2C4_17035.
* Hexadecanoyl-[acp] => 3-Oxostearoyl-[acp]. Hexadecanoyl-[acp] + Malonyl-[acyl-carrier protein] <=> 3-Oxostearoyl-[acp] + Acyl-carrier protein + CO2 (R07762, EC 2.3.1.179, 2.3.1.41). Catalysed by 3-oxoacyl-[acyl-carrier-protein] synthase I: fabB; 3-oxoacyl-[acyl-carrier-protein] synthase II: fabF.
* 3-Oxostearoyl-[acp] => (3R)-3-Hydroxyoctadecanoyl-[acyl-carrier protein]. 3-Oxostearoyl-[acp] + NADPH + H+ <=> (3R)-3-Hydroxyoctadecanoyl-[acyl-carrier protein] + NADP+ (R07763, EC 1.1.1.100). Catalysed by 3-oxoacyl-[acyl-carrier protein] reductase: R2C4_06105, R2C4_06365, fabG, R2C4_19250.
* (3R)-3-Hydroxyoctadecanoyl-[acyl-carrier protein] => (2E)-Octadecenoyl-[acp]. (3R)-3-Hydroxyoctadecanoyl-[acyl-carrier protein] <=> (2E)-Octadecenoyl-[acp] + H2O (R07764, EC 2.3.1.-, 4.2.1.-). Catalysed by 3-hydroxyacyl-[acyl-carrier-protein] dehydratase: fabZ.
* (2E)-Octadecenoyl-[acp] => Octadecanoyl-[acyl-carrier protein]. (2E)-Octadecenoyl-[acp] + NADH + H+ <=> Octadecanoyl-[acyl-carrier protein] + NAD+ (R07765, EC 1.3.1.9). Catalysed by enoyl-[acyl-carrier protein] reductase I: fabI, R2C4_14675.

## Modules complete in this genome
* beta-Oxidation, acyl-CoA synthesis (M00086)
* Fatty acid biosynthesis, initiation (M00082)
* Fatty acid biosynthesis, elongation (M00083)
* beta-Oxidation (M00087)
